L-leucine degradation I in Pseudomonas putida KT2440
Subsystem of RA10 (SystemsBioinformatics/pub-data), a genome-scale metabolic model of Pseudomonas putida KT2440. It holds 6 reactions and 11 genes.

1. hydroxymethylglutaryl-CoA lyase, EC 4.1.3.4
   (S)-3-hydroxy-3-methylglutaryl-CoA => acetoacetate + acetyl-CoA  (system)
   Genes: PP_3394 or PP_3540

2. methylglutaconyl-CoA hydratase;3-methylglutaconyl-CoA hydratase;methylglutaconyl-CoA hydratase, mitochondrial, EC 4.2.1.18
   (S)-3-hydroxy-3-methylglutaryl-CoA <=> 3-methylglutaconyl-CoA + H2O  (system)
   Genes: PP_4066

3. leucine transaminase;L-leucine:2-oxoglutarate aminotransferas;L-leucine:2-oxoglutarate aminotransferase;leucine aminotransferase, EC 2.6.1.6, 2.6.1.42
   2-oxoglutarate + L-leucine <=> 4-methyl-2-oxopentanoate + L-glutamate  (system)
   Genes: PP_1972 or PP_3590

4. 4-methyl-2-oxopentanoate dehydrogenase
   4-methyl-2-oxopentanoate + CoA + NAD+ => CO2 + isovaleryl-CoA + NADH  (system)
   Genes: PP_4187 or PP_4404

5. isovaleryl-CoA:FAD oxidoreductase;isovaleryl-CoA dehydrogenase, EC 1.3.8.4
   ETF-Oxidized + isovaleryl-CoA + H+ => 3-methylcrotonyl-CoA + ETF-Reduced  (system)
   Genes: PP_4064 or PP_4780

6. 3-methylcrotonyl-CoA carboxylase, EC 6.4.1.4
   3-methylcrotonyl-CoA + ATP + hydrogencarbonate => ADP + H+ + phosphate + 3-methylglutaconyl-CoA  (system)
   Genes: PP_4065 or PP_4067